One subsystem of KBase model GCF_000007865.1, a genome-scale metabolic model of Mycobacterium avium subsp. paratuberculosis K-10: 4 reactions and 5 genes.
The model file names no subsystems; reactions are grouped by the subsystem or pathway that their identifiers have in BiGG, VMH, KEGG or MetaCyc, so a group may be only a fragment of its pathway.

- APS + FADH2 -> FAD + AMP + 2 H+ + Sulfite in the cytosol. AMP,sulfite:acceptor oxidoreductase (adenosine-5'-phosphosulfate-forming) (EC 1.8.99.2), encoded by MAP_RS05660 and MAP_RS05640.
- 3-phosphoadenylylsulfate + trdrd <-> Adenosine 3-5-bisphosphate + H+ + Sulfite + trdox in the cytosol. adenosine 3',5'-bisphosphate,sulfite:oxidized-thioredoxin oxidoreductase (3'-phosphoadenosine-5'-phosphosulfate -forming) (EC 1.8.4.8), encoded by MAP_RS11235 and MAP_RS10345.
- APS + trdrd -> AMP + H+ + Sulfite + trdox in the cytosol. AMP,sulfite:thioredoxin-disulfide oxidoreductase(adenosine-5'-phosphosulfate-forming) (EC 1.8.4.10), encoded by MAP_RS11235 and MAP_RS10345.
- O2 + FMNH2 + methanesulfonate -> H2O + FMN + Formaldehyde + H+ + Sulfite in the cytosol. FMNH2-dependent monooxygenase (methanesulfonate) (EC 1.14.14.34), encoded by MAP_RS05520.

Subsystem: Sulfur metabolism